Generated by homology with MetaCyc database (JunGeng/Microbiota-D3): type IV lipoteichoic acid biosynthesis (S. pneumoniae)
Organism: Lactobacillus gasseri ATCC 33323 = JCM 1131
5 reactions and 5 genes.

- UDP-alpha-D-glucose + 1,2-Diacyl-sn-glycerol -> 1,2-Diacyl-3-O-(alpha-D-glucopyranosyl)-sn-glycerol + H+ + UDP in the system. 1,2-diacylglycerol 3-alpha-glucosyltransferase;alpha-monoglucosyldiacylglycerol synthase (EC 2.4.1.337), encoded by LGAS_RS07815 [WP_003646809.1].
- 1,2-Diacyl-3-O-(alpha-D-glucopyranosyl)-sn-glycerol + CPD-19330 -> H+ + 3-O-{{[6-O-(choline-phospho)-N-acetyl-alpha-D-galactosaminyl]-(1->3)-[6-O-(choline-phospho)-N-acetyl-beta-D-galactosaminyl]-[6-O-(phosphoribitol)]-beta-D-glucosyl-(1->3)-2-acetamido-4-amino-2,4,6-trideoxy-beta-D-galactosyl}n-(1->3)-alpha-D-glucosyl}-1,2-diacylglycerol- + di-trans,octa-cis-undecaprenyl diphosphate in the system. polyisoprenyl-teichoic acid--peptidoglycan teichoic acid transferase, encoded by LGAS_RS00850 [WP_003647922.1].
- ->. type IV teichoic acid flippase, encoded by LGAS_RS05610 [WP_003647162.1].
- D-Ala-DltC + L-1-PHOSPHATIDYL-GLYCEROL -> 1-Phosphatidyl-2-O-D-Ala-Glycerol + ACP in the system. D-alanine carrier protein:PG D-alanyltransferase, encoded by dltD [WP_003648201.1].
- ATP + D-alanine + ACP -> AMP + D-Ala-DltC + diphosphate in the system. D-alanine--[D-alanyl carrier protein] ligase;D-alanine--[D-alanine carrier protein] ligase (EC 6.2.1.54), encoded by dltA [WP_003648199.1].

Genes: dltD, dltA, LGAS_RS07815, LGAS_RS05610, LGAS_RS00850